A KEGG organism pathway
Organism: Staphylococcus epidermidis SEI (Prokaryotes > Bacteria > Bacilli > Staphylococcus)
Derived from the reference map by orthology, which does not show that the pathway is active here.

[Reactions]
- D-Glucose 1-phosphate <=> D-Glucose 6-phosphate (R08639, EC 5.4.2.2). Catalysed by phosphoglucomutase: pgcA (DP17_985).
- 1D-myo-Inositol 3-phosphate => myo-Inositol. 1D-myo-Inositol 3-phosphate + H2O <=> myo-Inositol + Orthophosphate (R01187, EC 3.1.3.25). Catalysed by myo-inositol-1(or 4)-monophosphatase: DP17_2138.
- D-Glucose => D-Glucose 6-phosphate. ATP + D-Glucose <=> ADP + D-Glucose 6-phosphate (R00299, EC 2.7.1.2). Catalysed by glucokinase: DP17_191.

Name of this pathway: Streptomycin biosynthesis - Staphylococcus epidermidis SEI
KEGG pathway seps00521
Class: Metabolism > Biosynthesis of other secondary metabolites
